Membrane Metabolism in Clostridium methylpentosum DSM 5476
Subsystem of EMBL GEMs Clostridium methylpentosum DSM 5476, a genome-scale metabolic model of Clostridium methylpentosum DSM 5476. It holds 9 reactions.
The model file names no subsystems; reactions are grouped by the subsystem or pathway that their identifiers have in BiGG, VMH, KEGG or MetaCyc, so a group may be only a fragment of its pathway.

reaction | equation | compartment | EC | gene rule | PMID
FASm220 | 3 H+ + (S)-Methylmalonyl-CoA + 2 NADPH + Arachidic acid -> CO2 + CoA + H2O + 2 NADP+ + Methyl behenic acid | cytosol | - | - | -
FASm240 | 3 H+ + (S)-Methylmalonyl-CoA + 2 NADPH + Methyl behenic acid -> CO2 + CoA + H2O + 2 NADP+ + Dimethyl lignoceric acid | cytosol | - | - | -
FASm260 | 3 H+ + (S)-Methylmalonyl-CoA + 2 NADPH + Dimethyl lignoceric acid -> CO2 + CoA + H2O + 2 NADP+ + Tri-methyl hexacosanoate | cytosol | - | - | -
FASm280 | 3 H+ + (S)-Methylmalonyl-CoA + 2 NADPH + Tri-methyl hexacosanoate -> CO2 + CoA + H2O + 2 NADP+ + Tetra-methyl octacosanoate | cytosol | - | - | -
PDIMAS | 2 H+ + 2 Tetra-methyl octacosanoate + Phthiocerol A -> 2 H2O + Phthiocerol dimycocerosate A (Mtb) | cytosol | - | - | -
PREPTHS | 14 H+ + 2 Malonyl-CoA + 2 (S)-Methylmalonyl-CoA + 10 NADPH + Eicosanoyl-ACP (n-C20:0) -> 2 CO2 + 4 CoA + 5 H2O + 10 NADP+ + Phthiocerol precursor bound ACP | cytosol | - | - | -
PREPHACPH | H2O + Phthiocerol precursor bound ACP -> Acyl carrier protein + H+ + Phthiocerol precursor | cytosol | - | - | -
PHTHDLS | H+ + Phthiocerol precursor -> CO2 + Phthiodolone | cytosol | - | - | -
PHTHS | S-Adenosyl-L-methionine + NADPH + Phthiodolone -> S-Adenosyl-L-homocysteine + NADP+ + Phthiocerol A | cytosol | - | - | -